Organism: Homo sapiens
Category: Metabolite Pathway / Metabolic

## Description
A triglyceride (TG, triacylglycerol, TAG, or triacylglyceride) is an ester derived from glycerol and three fatty acids. Triglycerides are the main constituents of body fat in humans and other animals, as well as vegetable fat. They are also present in the blood to enable the bidirectional transference of adipose fat and blood glucose from the liver, and are a major component of human skin oils. (Wikipedia) De novo biosynthesis of triglycerides is also known as the phosphatidic acid pathway, and it is mainly associated with the liver and adipose tissue. All membrane-localized enzymes are coloured dark green in the image. First, dihydroxyacetone phosphate (or glycerone phosphate) from glycolysis is used by the cytosolic enzyme glycerol-3-phosphate dehydrogenase [NAD(+)] to synthesize sn-glycerol 3-phosphate. Second, the mitochondrial outer membrane enzyme glycerol-3-phosphate acyltransferase esterifies an acyl-group to the sn-1 position of sn-glycerol 3-phosphate to form 1-acyl-sn-glycerol 3-phosphate (lysophosphatidic acid or LPA). The next three steps are localized to the endoplasmic reticulum membrane. The enzyme 1-acyl-sn-glycerol-3-phosphate acyltransferase converts LPA into phosphatidic acid (1,2-diacyl-sn-glycerol 3-phosphate) by esterifying an acyl-group to the sn-2 position of the glycerol backbone. Next, magnesium-dependent phosphatidate phosphatase catalyzes the conversion of phosphatidic acid into diacylglycerol. Last, the enzyme diacylglycerol O-acyltransferase synthesizes triacylglycerol from diacylglycerol and a fatty acyl-CoA.

## Proteins
Glycerol-3-phosphate acyltransferase 1, mitochondrial (GPAM, Q9HCL2); Glycerol-3-phosphate dehydrogenase [NAD(+)], cytoplasmic (GPD1, P21695); 1-acyl-sn-glycerol-3-phosphate acyltransferase alpha (AGPAT1, Q99943); Diacylglycerol O-acyltransferase 1 (DGAT1, O75907); Phosphatidate phosphatase LPIN1 (LPIN1, Q14693)

## Metabolites
Coenzyme A; DG(20:0/16:0/0:0); Dihydroxyacetone phosphate; Eicosanoyl-CoA; Glycerol 3-phosphate; Hydrogen Ion; LPA(20:0/0:0); NAD; NADH; PA(20:0/16:0); Palmityl-CoA; Phosphate; TG(20:0/16:0/24:0); Tetracosanoyl-CoA; Water

## Steps
1. NADH + Dihydroxyacetone phosphate + Hydrogen Ion => NAD + Glycerol 3-phosphate; catalyst: Glycerol-3-phosphate dehydrogenase [NAD(+)], cytoplasmic (GPD1)
2. Eicosanoyl-CoA + Glycerol 3-phosphate => Coenzyme A + LPA(20:0/0:0); catalyst: Glycerol-3-phosphate acyltransferase 1, mitochondrial (GPAM)
3. LPA(20:0/0:0) + Palmityl-CoA => Coenzyme A + PA(20:0/16:0); catalyst: 1-acyl-sn-glycerol-3-phosphate acyltransferase alpha (AGPAT1)
4. Water + PA(20:0/16:0) => DG(20:0/16:0/0:0) + Phosphate; catalyst: Phosphatidate phosphatase LPIN1 (LPIN1)
5. DG(20:0/16:0/0:0) + Tetracosanoyl-CoA => Coenzyme A + TG(20:0/16:0/24:0); catalyst: Diacylglycerol O-acyltransferase 1 (DGAT1)

## Linked pathways
Glycolysis via Dihydroxyacetone phosphate

## References
PMID 18238778, PMID 21873652, PMID 16214399, PMID 8944226, PMID 24549054, PMID 7772607, PMID 14702039, PMID 17974005

Pathway: De Novo Triacylglycerol Biosynthesis TG(20:0/16:0/24:0) (SMP0018911, PW019786)